Glycerophospholipid metabolism in Odoribacter splanchnicus (strain ATCC 29572 / DSM 20712 / JCM 15291 / NCTC 10825 / 1651/6)
Subsystem of Path2Models BMID000000141734, a genome-scale metabolic model of Odoribacter splanchnicus (strain ATCC 29572 / DSM 20712 / JCM 15291 / NCTC 10825 / 1651/6). It holds 23 reactions and 20 genes.
The model assigns no subsystems; reactions are grouped by the KEGG pathway of their KEGG reaction, so a group may be only a fragment of its pathway. Arrows are two-way because the pipeline did not curate directions.

- H(+) + CMP + 3-sn-phosphatidyl-L-serine <=> a CDP-diacylglycerol + L-serine in the intracellular. CDP-diacylglycerol:L-serine 3-phosphatidyltransferase (EC 2.7.8.8), encoded by Odosp_3130 or MetaCyc_GI68_3187_MONOMER.
- H(+) + diphosphate(3-) + a CDP-diacylglycerol <=> H(+) + a 1,2-diacylglycerol-3-phosphate + CTP(3-) in the intracellular. CTP:phosphatidate cytidyltransferase (EC 2.7.7.41), encoded by Odosp_0509 or MetaCyc_GI68_512_MONOMER.
- H(+) + a 1,2-diacylglycerol-3-phosphate + ADP <=> ATP + 1,2-diacyl-sn-glycerol in the intracellular. ATP:1,2-diacylglycerol 3-phosphotransferase (EC 2.7.1.107), encoded by Odosp_1574 or MetaCyc_GI68_1423_MONOMER or MetaCyc_GI68_1593_MONOMER.
- 1,2-diacyl-sn-glycerol + phosphate <=> a 1,2-diacylglycerol-3-phosphate + H2O in the intracellular. 1,2-diacyl-sn-glycerol 3-phosphate phosphohydrolase (EC 3.1.3.4, 3.1.3.81), encoded by Odosp_1574.
- H(+) + a 1,2-diacylglycerol-3-phosphate + CDP <=> 1,2-diacyl-sn-glycerol + CTP(3-) in the intracellular. CTP:1,2-diacyl-sn-glycerol 3-phosphotransferase (EC 2.7.1.174), encoded by Odosp_1574.
- a 1,2-diacylglycerol-3-phosphate + CoA <=> 1-acyl-sn-glycerol 3-phosphate + acyl-CoA in the intracellular. acyl-CoA:1-acyl-sn-glycerol-3-phosphate 2-O-acyltransferase (EC 2.3.1.51), no gene assigned.
- CoA + 1-acyl-sn-glycerol 3-phosphate <=> acyl-CoA + sn-glycerol 3-phosphate(2-) in the intracellular. acyl-CoA:sn-glycerol-3-phosphate 1-O-acyltransferase (EC 2.3.1.15), no gene assigned.
- H2O + sn-glycero-3-phosphoethanolamine zwitterion <=> H(+) + ethanolamine + sn-glycerol 3-phosphate(2-) in the intracellular. sn-Glycero-3-phosphoethanolamine glycerophosphohydrolase (EC 3.1.4.2, 3.1.4.46), encoded by Odosp_1189.
- ethanolamine + 3-sn-phosphatidyl-L-serine <=> sn-glycero-3-phosphoethanolamine zwitterion + L-serine in the intracellular. L-1-phosphatidylethanolamine:L-serine phosphatidyltransferase (EC 2.7.8.29), encoded by Odosp_0508.
- H2O + sn-glycero-3-phosphoethanolamine zwitterion <=> H(+) + fatty acid anion + 1-acyl-sn-glycero-3-phosphoethanolamine in the intracellular. Phosphatidylethanolamine 2-acylhydrolase (EC 3.1.1.4), encoded by Odosp_0397.
- H(+) + 2-acylglycerophosphocholine + fatty acid anion <=> H(+) + a 1,2-diacyl-sn-glycero-3-phosphocholine + H2O in the intracellular. Phosphatidylcholine 1-acylhydrolase (EC 3.1.1.32), encoded by Odosp_0397 or MetaCyc_GI68_400_MONOMER.
- H(+) + fatty acid anion + 1-acylglycerophosphocholine <=> H(+) + a 1,2-diacyl-sn-glycero-3-phosphocholine + H2O in the intracellular. Phosphatidylcholine 2-acylhydrolase (EC 3.1.1.4), encoded by Odosp_0397.
- H2O + 3-sn-phosphatidyl-L-serine <=> 2-acyl-sn-glycero-3-phosphoserine + fatty acid anion in the intracellular. Phosphatidylserine 1-acylhydrolase (EC 3.1.1.32), encoded by Odosp_0397.
- H2O + sn-glycero-3-phosphoethanolamine zwitterion <=> H(+) + fatty acid anion + 2-acyl-sn-glycero-3-phosphoethanolamine in the intracellular. Phosphatidylethanolamine 1-acylhydrolase (EC 3.1.1.32), encoded by Odosp_0397 or MetaCyc_GI68_400_MONOMER.
- H(+) + 3-sn-phosphatidyl-L-serine <=> CO(2) + sn-glycero-3-phosphoethanolamine zwitterion in the intracellular. Phsophatidyl-L-serine carboxy-lyase (EC 4.1.1.65), encoded by Odosp_0508 or MetaCyc_GI68_511_MONOMER.
- H(+) + NADH(2-) + glycerone phosphate <=> sn-glycerol 3-phosphate(2-) + NAD(+) in the intracellular. sn-Glycerol-3-phosphate:NAD+ 2-oxidoreductase (EC 1.1.1.261, 1.1.1.8, 1.1.1.94), encoded by Odosp_1679.
- H(+) + NADPH + glycerone phosphate <=> NADP(+) + sn-glycerol 3-phosphate(2-) in the intracellular. sn-Glycerol-3-phosphate:NADP+ 2-oxidoreductase (EC 1.1.1.261, 1.1.1.94), encoded by Odosp_1679 or MetaCyc_GI68_1699_MONOMER.
- H(+) + sn-glycerol 3-phosphate(2-) + FAD <=> H(+) + FADH2 + glycerone phosphate in the intracellular. sn-Glycerol-3-phosphate:(acceptor) 2-oxidoreductase (EC 1.1.5.3, 1.1.99.5), encoded by Odosp_3321 or Odosp_3326 or Odosp_3327 or Odosp_3328.
- H2O + L-alpha-glycerophosphocholine <=> H(+) + sn-glycerol 3-phosphate(2-) + choline in the intracellular. sn-Glycero-3-phosphocholine glycerophosphohydrolase (EC 3.1.4.2, 3.1.4.46), encoded by Odosp_1189.
- H(+) + CMP + a cardiolipin <=> a CDP-diacylglycerol + sn-glycerol 3-phosphate(2-) in the intracellular. CDP-diacylglycerol:phosphatidylglycerol 3-phosphatidyltransferase (EC 2.7.8.-, 2.7.8.5), encoded by Odosp_3304 or MetaCyc_GI68_3364_MONOMER.
- H(+) + CMP + 3-(3-sn-phosphatidyl)-sn-glycerol 1-phosphate <=> a CDP-diacylglycerol + sn-glycerol 3-phosphate(2-) in the intracellular. CDP-diacylglycerol:sn-glycerol-3-phosphate 3-phosphatidyltransferase (EC 2.7.8.5), no gene assigned.
- alditol + a cardiolipin <=> 2 sn-glycerol 3-phosphate(2-) in the intracellular. R07390 (EC 2.7.8.-), encoded by Odosp_3304 or MetaCyc_GI68_3364_MONOMER.
- H2O + 3-(3-sn-phosphatidyl)-sn-glycerol 1-phosphate <=> sn-glycerol 3-phosphate(2-) + phosphate in the intracellular. Phosphatidylglycerophosphate phosphohydrolase (EC 3.1.3.27), no gene assigned.